Ascorbate and aldarate metabolism in Sinorhizobium meliloti BL225C
Subsystem of Sinorhizobium_meliloti_BL225C_SEED_model (diCenzo-GC/S_meliloti_pSymA_swapping), a genome-scale metabolic model of Sinorhizobium meliloti BL225C. It holds 4 reactions and 4 genes.
The model file names no subsystems; reactions are grouped by the subsystem or pathway that their identifiers have in BiGG, VMH, KEGG or MetaCyc, so a group may be only a fragment of its pathway.

1. L-Arabinonate hydro-lyase, EC 4.2.1.25
   L-Arabinonate -> H2O + 2-Dehydro-3-deoxy-L-pentonate  (cytosol_0)
   Genes: Annotated_BL225C.CDS.12217

2. D-glucarate hydro-lyase, EC 4.2.1.40
   D-Glucarate -> H2O + 2-Dehydro-3-deoxy-D-glucarate  (cytosol_0)
   Genes: Annotated_BL225C.CDS.10959

3. D-Glucarate hydro-lyase, EC 4.2.1.40
   D-Glucarate -> H2O + 5-Dehydro-4-deoxy-D-glucarate  (cytosol_0)
   Genes: Annotated_BL225C.CDS.10959

4. 5-Dehydro-4-deoxy-D-glucarate hydro-lyase (decarboxylating), EC 4.2.1.41
   H+ + 5-Dehydro-4-deoxy-D-glucarate -> 2,5-Dioxopentanoate + H2O + CO2  (cytosol_0)
   Genes: Annotated_BL225C.CDS.12092 or Annotated_BL225C.CDS.11804